Valine, leucine and isoleucine biosynthesis in Helicobacter pylori (strain ATCC 700392 / 26695)
Subsystem of Path2Models BMID000000142407, a genome-scale metabolic model of Helicobacter pylori (strain ATCC 700392 / 26695). It holds 11 reactions and 2 genes.
The model assigns no subsystems; reactions are grouped by the KEGG pathway of their KEGG reaction, so a group may be only a fragment of its pathway. Arrows are two-way because the pipeline did not curate directions.

1. (S)-2-Aceto-2-hydroxybutanoate:NADP+ oxidoreductase (isomerizing), EC 1.1.1.86, 5.4.99.3
   (S)-2-hydroxy-2-ethyl-3-oxobutanoate ⇌ (R)-3-hydroxy-3-methyl-2-oxopentanoate  (intracellular)
   Genes: C694_01670
   KEGG R05069

2. (R)-2,3-Dihydroxy-3-methylpentanoate:NADP+ oxidoreductase (isomerizing), EC 1.1.1.86
   H(+) + (R)-3-hydroxy-3-methyl-2-oxopentanoate + NADPH ⇌ (2R,3R)-2,3-dihydroxy-3-methylpentanoate + NADP(+)  (intracellular)
   Genes: C694_01670
   KEGG R05068

3. (R)-2,3-Dihydroxy-3-methylbutanoate:NADP+ oxidoreductase (isomerizing), EC 1.1.1.86
   H(+) + 3-hydroxy-3-methyl-2-oxobutanoate + NADPH ⇌ NADP(+) + 2,3-dihydroxy-3-methylbutanoate  (intracellular)
   Genes: C694_01670
   KEGG R04440

4. 2-Acetolactate methylmutase, EC 1.1.1.86, 5.4.99.3
   3-hydroxy-3-methyl-2-oxobutanoate ⇌ 2-acetyllactate  (intracellular)
   Genes: C694_01670
   KEGG R03052, R05071

5. L-Valine:pyruvate aminotransferase, EC 2.6.1.66
   3-methyl-2-oxobutanoate + L-alanine zwitterion ⇌ L-valine zwitterion + pyruvate  (intracellular)
   Genes: C694_07600
   KEGG R01215

6. L-Valine:2-oxoglutarate aminotransferase, EC 2.6.1.42, 2.6.1.6
   3-methyl-2-oxobutanoate + L-glutamate ⇌ L-valine zwitterion + 2-oxoglutarate  (intracellular)
   Genes: C694_07600
   KEGG R01214

7. L-Isoleucine:2-oxoglutarate aminotransferase, EC 2.6.1.42, 2.6.1.67
   2-oxoglutarate + L-isoleucine zwitterion ⇌ (S)-3-methyl-2-oxovalerate + L-glutamate  (intracellular)
   Genes: C694_07600
   KEGG R02199

8. L-Isoleucine:NAD+ oxidoreductase(deaminating), EC 1.4.1.9
   H2O + L-isoleucine zwitterion + NAD(+) ⇌ H(+) + NADH(2-) + NH4(+) + (S)-3-methyl-2-oxovalerate  (intracellular)
   Genes: C694_07600
   KEGG R02196

9. L-leucine:NAD+ oxidoreductase (deaminating), EC 1.4.1.9
   H(+) + NADH(2-) + NH4(+) + 4-methyl-2-oxopentanoate ⇌ L-leucine zwitterion + H2O + NAD(+)  (intracellular)
   Genes: C694_07600
   KEGG R01088

10. L-Leucine:2-oxoglutarate aminotransferase, EC 2.6.1.42, 2.6.1.6, 2.6.1.67
   4-methyl-2-oxopentanoate + L-glutamate ⇌ L-leucine zwitterion + 2-oxoglutarate  (intracellular)
   Genes: C694_07600
   KEGG R01090

11. L-Valine:NAD+ oxidoreductase(deaminating), EC 1.4.1.23, 1.4.1.9
   H(+) + NADH(2-) + NH4(+) + 3-methyl-2-oxobutanoate ⇌ L-valine zwitterion + H2O + NAD(+)  (intracellular)
   Genes: C694_07600
   KEGG R01434

Genes: C694_07600, C694_01670